utex1 (iGEM-IISERP/Dry-Lab-2021): beta-Alanine metabolism
Organism: an organism or community that the file does not name
4 reactions and 3 genes.
The model file names no subsystems; reactions are grouped by the subsystem or pathway that their identifiers have in BiGG, VMH, KEGG or MetaCyc, so a group may be only a fragment of its pathway.

1. 3-Oxopropanoate:NAD+ oxidoreductase (decarboxylating, (rxn00501), EC 1.2.1.18, 1.2.1.27
   NAD + CoA + 3-Oxopropanoate <=> NADH + CO2 + Acetyl-CoA  (cytoplasm)
   Genes: M744_00515

2. L-Alanine:3-oxopropanoate aminotransferase (rxn00656), EC 2.6.1.18
   L-Alanine + 3-Oxopropanoate <=> Pyruvate + beta-Alanine  (cytoplasm)
   Genes: M744_11990

3. beta-Aminopropion aldehyde:NAD+ oxidoreductase (rxn00653), EC 1.2.1.3
   2 H+ + NADH + beta-Alanine => H2O + NAD + 3-Aminopropanal  (cytoplasm)
   Genes: M744_00515

4. (R)-Pantoate:beta-alanine ligase (AMP-forming) (rxn01791), EC 6.3.2.1
   ATP + beta-Alanine + Pantoate => PPi + AMP + PAN  (cytoplasm)
   Genes: M744_10895

Genes: M744_00515, M744_11990, M744_10895